Sulfur cycle - Bernardetia aquimarina
KEGG pathway ber01320
Organism: Bernardetia aquimarina (Prokaryotes > Bacteria > Bacteroidota > Bernardetia)
Derived from the reference map by orthology, which does not show that the pathway is active here.
Only part of this genome's gene assignments is listed here.
Class: Pathway map

[Reactions]
Sulfate => Adenylyl sulfate. ATP + Sulfate <=> Diphosphate + Adenylyl sulfate (R00529, EC 2.7.7.4). Catalysed by sulfate adenylyltransferase subunit 1: ACE193_01865; sulfate adenylyltransferase subunit 2: cysD (ACE193_01870), cysD (ACE193_16195).
Adenylyl sulfate => 3'-Phosphoadenylyl sulfate. ATP + Adenylyl sulfate <=> ADP + 3'-Phosphoadenylyl sulfate (R00509, EC 2.7.1.25). Catalysed by adenylylsulfate kinase: cysC (ACE193_17600).
